AGORA2 Helicobacter pylori R055a: Flavonoid, isoflavonoid, and polyphenol metabolism
Organism: Helicobacter pylori R055a
13 reactions and 8 genes.
Reactions are grouped by the subsystem they have in other AGORA2 strains.

- gamma-Coniceine + NADPH <-> Coniine + NADP+ in the cytoplasm. Gamma-Coniceine reductase, encoded by WP_001169302.1.
- Caffeoyl-CoA + Pelargonidin 3,5-di-beta-D-glucoside <-> CoA + H+ + Pelargonidin 3-glucoside 5-caffeoylglucoside in the cytoplasm. hydroxycinnamoyl-CoA:anthocyanidin 3,5-diglucoside 5-O-glucoside-6-O-hydroxycinnamoyltransferase, encoded by OUQ_RS05055.
- Caffeoyl-CoA + Delphinidin 3,5-diglucoside <-> CoA + Delphinidin 3-glucoside 5-caffoyl-glucoside + H+ in the cytoplasm. hydroxycinnamoyl-CoA:anthocyanidin 3,5-diglucoside 5-O-glucoside-6-O-hydroxycinnamoyltransferase, encoded by OUQ_RS05055.
- 4-coumaroyl-CoA(4-) + Pelargonidin 3,5-di-beta-D-glucoside <-> Pelargonidin 3-O-beta-D-glucoside 5-O-(6-coumaroyl-beta-D-glucoside) + CoA in the cytoplasm. hydroxycinnamoyl-CoA:anthocyanidin 3,5-diglucoside 5-O-glucoside-6-O-hydroxycinnamoyltransferase, encoded by OUQ_RS05055.
- 4-coumaroyl-CoA(4-) + Delphinidin 3,5-diglucoside <-> Delphinidin 3-O-beta-D-glucoside 5-O-(6-coumaroyl-beta-D-glucoside) + CoA in the cytoplasm. hydroxycinnamoyl-CoA:anthocyanidin 3,5-diglucoside 5-O-glucoside-6-O-hydroxycinnamoyltransferase, encoded by OUQ_RS05055.
- Caffeoyl-CoA + Cyanin <-> Cyanidin 3-glucoside 5-caffeoylglucoside + CoA + H+ in the cytoplasm. hydroxycinnamoyl-CoA:anthocyanidin 3,5-diglucoside 5-O-glucoside-6-O-hydroxycinnamoyltransferase, encoded by OUQ_RS05055.
- 4-coumaroyl-CoA(4-) + Cyanin <-> Cyanidin 3-O-beta-D-glucoside 5-O-(6-coumaroyl-beta-D-glucoside) + CoA in the cytoplasm. hydroxycinnamoyl-CoA:anthocyanidin 3,5-diglucoside 5-O-glucoside-6-O-hydroxycinnamoyltransferase, encoded by OUQ_RS05055.
- anthranilate + Malonyl-CoA <-> CoA + N-Malonylanthranilate in the cytoplasm. Malonyl-CoA:anthranilate N-malonyltransferase, encoded by OUQ_RS06730.
- 16-Methoxy-2,3-dihydro-3-hydroxytabersonine + S-Adenosyl-L-methionine <-> S-Adenosyl-L-homocysteine + Deacetoxyvindoline + H+ in the cytoplasm. S-adenosyl-L-methionine:16-methoxy-2,3-dihydro-3-hydroxytabersonine N-methyltransferase, encoded by WP_000062668.1 or OUQ_RS05700.
- S-Adenosyl-L-methionine + Apigenin <-> Acacetin + S-Adenosyl-L-homocysteine + H+ in the cytoplasm. S-Adenosyl-L-methionine:5,7,4-trihydroxyflavone 4-O-methyltransferase, encoded by OUQ_RS05380.
- NAD+ + (R)-Mandelate <-> Benzoylformate + H+ + NADH in the cytoplasm. (R)-mandelate:NAD+ 2-oxidoreductase, encoded by OUQ_RS08965 or WP_000860870.1.
- H2O + NAD+ + (R)-(+)-Citronellal <-> Citronellate + 2 H+ + NADH in the cytoplasm. (R)-(+)-Citronellal:NAD+ Oxidoreductase, encoded by WP_000860870.1 or OUQ_RS08965.
- H2O + NAD+ + (S)-3,7-Dimethyloct-6-enal <-> Citronellate + 2 H+ + NADH in the cytoplasm. (S)-(-)-Citronellal:NAD+ Oxidoreductase, encoded by WP_000860870.1 or OUQ_RS08965.

Genes: WP_001169302.1, OUQ_RS05055, OUQ_RS06730, WP_000062668.1, OUQ_RS05700, OUQ_RS08965, WP_000860870.1, OUQ_RS05380